Clostridium difficile 630 (csbl/Jenior_CdifficileGENRE_2021): Terpenoid backbone biosynthesis
Organism: Clostridioides difficile 630
9 reactions and 8 genes.
The model file names no subsystems; reactions are grouped by the subsystem or pathway that their identifiers have in BiGG, VMH, KEGG or MetaCyc, so a group may be only a fragment of its pathway.

reaction | equation | compartment | EC | gene rule | PMID
1-Deoxy-D-xylulose-5-phosphate isomeroreductase | NADP + 2-C-methyl-D-erythritol4-phosphate <-> NADPH + H+ + 1-deoxy-D-xylulose5-phosphate | cytosol | 1.1.1.267 | 272563.8.peg.2243 | -
(E)-4-hydroxy-3-methylbut-2-en-1-yl diphosphate reductase | NADH + H+ + 1-Hydroxy-2-methyl-2-butenyl 4-diphosphate -> H2O + NAD + DMAPP | cytosol | 1.17.1.2 | 272563.8.peg.1908 | -
Geranyl-diphosphate synthase | Isopentenyldiphosphate + DMAPP <-> PPi + H+ + Geranyldiphosphate | cytosol | 2.5.1.1 | 272563.8.peg.1264 | -
Geranyl-diphosphate:isopentenyl-diphosphate geranyltrans-transferase | Isopentenyldiphosphate + Geranyldiphosphate <-> PPi + H+ + Farnesyldiphosphate | cytosol | 2.5.1.10 | 272563.8.peg.1264 or 272563.8.peg.1264 | -
Undecaprenyl diphosphate synthase | 8 Isopentenyldiphosphate + Farnesyldiphosphate <-> 8 PPi + 8 H+ + Bactoprenyl diphosphate | cytosol | 2.5.1.31 | 272563.8.peg.2248 or 272563.8.peg.2889 | -
isopentenyl-diphosphate:NAD+ oxidoreductase | NADH + H+ + 1-Hydroxy-2-methyl-2-butenyl 4-diphosphate -> H2O + NAD + Isopentenyldiphosphate | cytosol | 1.17.1.2 | 272563.8.peg.1908 | -
CTP: 2-C-Methyl-D-erythritol 4-phosphate cytidylyltransferase | CTP + 2-C-methyl-D-erythritol4-phosphate <-> PPi + 4--cytidine5-diphospho-2-C-methyl-D-erythritol | cytosol | 2.7.7.60 | 272563.8.peg.56 | -
ATP:4-(Cytidine 5'-diphospho)-2-C-methyl-D-erythritol 2-phosphotransferase | ATP + 4--cytidine5-diphospho-2-C-methyl-D-erythritol -> ADP + H+ + 2-phospho-4--cytidine5-diphospho-2-C-methyl-D-erythritol | cytosol | 2.7.1.148 | 272563.8.peg.3736 | -
2-Phospho-4-(cytidine 5'-diphospho)-2-C-methyl-D-erythritol CMP-lyase (cyclizing) | 2-phospho-4--cytidine5-diphospho-2-C-methyl-D-erythritol <-> CMP + 2-C-methyl-D-erythritol2-4-cyclodiphosphate | cytosol | 4.6.1.12 | 272563.8.peg.57 | -